lane121s003996_shovill (franciscozorrilla/soil_auxo): Glycine and Serine Metabolism
Organism: an organism or community that the file does not name
9 reactions and 10 genes.
The model file names no subsystems; reactions are grouped by the subsystem or pathway that their identifiers have in BiGG, VMH, KEGG or MetaCyc, so a group may be only a fragment of its pathway.

- 3-Phospho-D-glycerate + NAD+ → 3-Phosphohydroxypyruvate + H+ + NADH in the cytosol. Phosphoglycerate dehydrogenase (EC 1.1.1.95), encoded by contig00002_271.
- 3-Phosphohydroxypyruvate + L-Glutamate → 2-Oxoglutarate + O-Phospho-L-serine in the cytosol. Phosphoserine transaminase (EC 2.6.1.52), encoded by contig00012_62.
- H2O + O-Phospho-L-serine → Phosphate + L-Serine in the cytosol. Phosphoserine phosphatase (L-serine) (EC 3.1.3.3), encoded by contig00010_85.
- L-Serine + 5,6,7,8-Tetrahydrofolate ⇌ Glycine + H2O + 5,10-Methylenetetrahydrofolate in the cytosol. Glycine hydroxymethyltransferase, reversible (EC 2.1.2.1), encoded by contig00001_579.
- Acetyl-CoA + Glycine ⇌ L-2-Amino-3-oxobutanoate + CoA in the cytosol. Glycine C-acetyltransferase (EC 2.3.1.29, 2.3.1.37), encoded by contig00003_373.
- NADP+ + L-Serine ⇌ 2-Aminomalonate semialdehyde + H+ + NADPH in the cytosol. L-serine dehydrogenase (EC 1.1.1.276), encoded by contig00002_203.
- L-Serine → Ammonium + Pyruvate in the cytosol. L-serine deaminase (EC 4.3.1.15, 4.3.1.17, 4.3.1.19), encoded by contig00003_225 and contig00003_226.
- H2O + O2 + Sarcosine → Formaldehyde + Glycine + Hydrogen peroxide in the cytosol. Sarcosine oxidase (EC 1.5.3.1), encoded by contig00008_104.
- NAD+ + L-Threonine → L-2-Amino-3-oxobutanoate + H+ + NADH in the cytosol. L-threonine dehydrogenase (EC 1.1.1.103), encoded by contig00003_372.